Vitamin B6 metabolism in Acinetobacter baumannii strain 470.3362
Subsystem of iCN718 strain model 470.3362, a genome-scale metabolic model of Acinetobacter baumannii strain 470.3362. It holds 11 reactions and 7 genes.

reaction | equation | compartment | EC | gene rule | PMID
E4PD: Erythrose 4-phosphate dehydrogenase | D-Erythrose 4-phosphate + H2O + NAD+ ⇌ 4-Phospho-D-erythronate + 2 H+ + NADH | cytosol | 1.2.1.72 | ABAYE2594 | -
PERD: Erythronate 4-phosphate (4per) dehydrogenase | 4-Phospho-D-erythronate + NAD+ ⇌ H+ + NADH + 2-Oxo-3-hydroxy-4-phosphobutanoate | cytosol | 1.1.1.290 | ABAYE0853 | -
OHPBAT: O-Phospho-4-hydroxy-L-threonine:2-oxoglutarate aminotransferase | L-Glutamate + 2-Oxo-3-hydroxy-4-phosphobutanoate ⇌ 2-Oxoglutarate + O-Phospho-4-hydroxy-L-threonine | cytosol | 2.6.1.52 | ABAYE0877 | -
4HTHRS: 4-Hydroxy-L-threonine synthase | H2O + O-Phospho-4-hydroxy-L-threonine → 4-Hydroxy-L-threonine + Phosphate | cytosol | 4.2.3, 4.2.3.1 | ABAYE3531 | -
HT44D | H+ + NAD+ + O-Phospho-4-hydroxy-L-threonine → 3-Amino-2-oxopropyl phosphate + CO2 + NADH | cytosol | - | ABAYE0489 | -
P5PSDP | 3-Amino-2-oxopropyl phosphate + 1-deoxy-D-xylulose 5-phosphate + NAD+ → CO2 + 2 H2O + H+ + NADH + Pyridoxine 5'-phosphate + Phosphate | cytosol | - | ABAYE0945 | -
PDX5POi: Pyridoxine 5'-phosphate oxidase | O2 + Pyridoxine 5'-phosphate → Hydrogen peroxide + Pyridoxal 5'-phosphate | cytosol | 1.4.3.5 | ABAYE0168 | -
PYDXPP: Pyridoxal 5-phosphate phosphatase | H2O + Pyridoxal 5'-phosphate → Phosphate + Pyridoxal | cytosol | 3.1.3.74 | - | -
PYDXNO: Pyridoxine oxidase | O2 + Pyridoxine ⇌ Hydrogen peroxide + Pyridoxal | cytosol | 1.1.3.12, 1.4.3.5 | ABAYE0168 | -
PYDXO: Pyridoxal oxidase | 2 H2O + Ammonium + 0.5 O2 + Pyridoxal ⇌ 2 Hydrogen peroxide + Pyridoxamine | cytosol | 1.4.3.5 | ABAYE0168 | -
PYAM5PO: Pyridoxamine 5'-phosphate oxidase | H2O + O2 + Pyridoxamine 5'-phosphate → Hydrogen peroxide + Ammonium + Pyridoxal 5'-phosphate | cytosol | 1.4.3.5 | ABAYE0168 | -